A KEGG organism pathway
Organism: Sphingobium indicum B90A (Prokaryotes > Bacteria > Alphaproteobacteria > Sphingobium)
Genes are placed on KEGG's reference pathway by orthology. The organism may not use every step.

Reactions
- Ubiquinone + NADH + H+ => Ubiquinol + NAD+. Ubiquinone + NADH + H+ + 4 H+ <=> Ubiquinol + NAD+ + 4 H+ (R11945, EC 7.1.1.2). Catalysed by NADH-quinone oxidoreductase subunit A: SIDU_07690; NADH-quinone oxidoreductase subunit B: SIDU_07685; NADH-quinone oxidoreductase subunit C: SIDU_07680.

Name of this pathway: Oxidative phosphorylation - Sphingobium indicum B90A
KEGG pathway sinb00190
Class: Metabolism > Energy metabolism

Modules complete in this genome
- Cytochrome c oxidase, cbb3-type (M00156)
- NADH:quinone oxidoreductase, prokaryotes (M00144)
- Succinate dehydrogenase, prokaryotes (M00149)
- Cytochrome bc1 complex respiratory unit (M00151)
- Cytochrome c oxidase, prokaryotes (M00155)
- Cytochrome o ubiquinol oxidase (M00417)
- F-type ATPase, prokaryotes and chloroplasts (M00157)
